Serinicoccus-marinus (paromita98/RECONSTRUCTION-OF-GENOME-SCALE-METABOLIC-MODEL): adenosine ribonucleotides de novo biosynthesis
Organism: Serinicoccus marinus
5 reactions and 2 genes.

1. ATP:AMP phosphotransferase, EC 2.7.4.3
   H+ + ATP + AMP ⇌ 2 ADP  (cytosol)
   Genes: NZ_CP043808_1_2496601_2496044
   KEGG R00127; MetaNetX MNXR95450

2. IMP:L-aspartate ligase (GDP-forming), EC 6.3.4.4
   IMP + GTP + L-Aspartate → Phosphate + 2 H+ + GDP + Adenylosuccinate  (cytosol)
   Genes: NZ_CP043808_1_337009_338289
   KEGG R01135; MetaNetX MNXR95495

3. N6-(1,2-dicarboxyethyl)AMP AMP-lyase (fumarate-forming), EC 4.3.2.2
   Adenylosuccinate ⇌ AMP + Fumarate  (cytosol)
   KEGG R01083; MetaNetX MNXR95493

4. 1-(5'-Phosphoribosyl)-5-amino-4-(N-succinocarboxamide)-imidazole AMP-lyase, EC 4.3.2.2
   SAICAR ⇌ H+ + Fumarate + AICAR  (cytosol)
   MetaNetX MNXR95494

5. ATP:dAMP phosphotransferase, EC 2.7.4.3
   H+ + ATP + dAMP ⇌ ADP + dADP  (cytosol)
   Genes: NZ_CP043808_1_2496601_2496044
   KEGG R01547; MetaNetX MNXR96117

Genes: NZ_CP043808_1_2496601_2496044, NZ_CP043808_1_337009_338289